One subsystem of bin93.mdl (vicru93/Community-scale-metabolic-modelling-in-AD), a genome-scale metabolic model of an organism or community that the file does not name: 5 reactions and 8 genes.
The model file names no subsystems; reactions are grouped by the subsystem or pathway that their identifiers have in BiGG, VMH, KEGG or MetaCyc, so a group may be only a fragment of its pathway.

reaction | equation | compartment | EC | gene rule | PMID
L-Isoleucine:2-oxoglutarate aminotransferase | 2-Oxoglutarate + L-Isoleucine <=> L-Glutamate + 3MOP | cytosol | 2.6.1.42 | bin93.fa_assembly.RAST.CDS.174 and bin93.fa_assembly.RAST.CDS.174_mRNA | -
L-Valine:2-oxoglutarate aminotransferase | 2-Oxoglutarate + L-Valine <=> L-Glutamate + 3-Methyl-2-oxobutanoate | cytosol | 2.6.1.42, 2.6.1.6 | bin93.fa_assembly.RAST.CDS.174 and bin93.fa_assembly.RAST.CDS.174_mRNA | -
L-Leucine:2-oxoglutarate aminotransferase | 2-Oxoglutarate + L-Leucine <=> L-Glutamate + 4MOP | cytosol | 2.6.1.42, 2.6.1.67, 2.6.1.6 | bin93.fa_assembly.RAST.CDS.174 and bin93.fa_assembly.RAST.CDS.174_mRNA | -
(R)-Methylmalonyl-CoA CoA-carbonylmutase | Succinyl-CoA => L-methylmalonyl-CoA | cytosol | 5.4.99.2 | bin93.fa_assembly.RAST.CDS.1141_mRNA and bin93.fa_assembly.RAST.CDS.1141 and bin93.fa_assembly.RAST.CDS.1142_mRNA and bin93.fa_assembly.RAST.CDS.1142 | -
Methylmalonyl-CoA epimerase | L-methylmalonyl-CoA <=> D-methylmalonyl-CoA | cytosol | 5.1.99.1 | bin93.fa_assembly.RAST.CDS.559_mRNA and bin93.fa_assembly.RAST.CDS.559 | -

Subsystem: Valine, leucine and isoleucine degradation